One subsystem of AGORA2 Streptococcus agalactiae FSL S3 654, a genome-scale metabolic model of Streptococcus agalactiae FSL S3 654, version 2.01: 12 reactions and 5 genes.

- ATP + 5-Phospho-alpha-D-ribose 1-diphosphate -> Diphosphate + 1-(5-Phosphoribosyl)-ATP in the cytosol. ATP phosphoribosyltransferase (EC 2.4.2.17), no gene assigned. MetaNetX MNXR68424.
- H2O + 1-(5-Phosphoribosyl)-ATP -> H+ + Diphosphate + 1-(5-Phosphoribosyl)-AMP in the cytosol. phosphoribosyl-ATP pyrophosphatase (EC 3.6.1.31), no gene assigned. MetaNetX MNXR4426.
- H2O + 1-(5-Phosphoribosyl)-AMP -> 1-(5-Phosphoribosyl)-5-[(5-phosphoribosylamino)methylideneamino]imidazole-4-carboxamide in the cytosol. phosphoribosyl-AMP cyclohydrolase (EC 3.5.4.19), no gene assigned. MetaNetX MNXR4424.
- 1-(5-Phosphoribosyl)-5-[(5-phosphoribosylamino)methylideneamino]imidazole-4-carboxamide <-> 5-[(5-phospho-1-deoxyribulos-1-ylamino)methylideneamino]-1-(5-phosphoribosyl)imidazole-4-carboxamide in the cytosol. 1-(5-phosphoribosyl)-5-[(5-phosphoribosylamino)methylideneamino)imidazole-4-carboxamide isomerase (EC 5.3.1.16), no gene assigned. MetaNetX MNXR4439.
- L-glutamine + 5-[(5-phospho-1-deoxyribulos-1-ylamino)methylideneamino]-1-(5-phosphoribosyl)imidazole-4-carboxamide -> 5-Amino-1-(5-Phospho-D-ribosyl)imidazole-4-carboxamide + D-erythro-1-(Imidazol-4-yl)glycerol 3-phosphate + L-glutamate + H+ in the cytosol. Imidazole-glycerol-3-phosphate synthase (EC 2.4.2.-), no gene assigned. MetaNetX MNXR31741.
- D-erythro-1-(Imidazol-4-yl)glycerol 3-phosphate -> H2O + 3-(Imidazol-4-yl)-2-oxopropyl phosphate in the cytosol. imidazoleglycerol-phosphate dehydratase (EC 4.2.1.19), no gene assigned. MetaNetX MNXR3090.
- 2-Oxoglutarate + L-Histidinol phosphate <-> L-glutamate + 3-(Imidazol-4-yl)-2-oxopropyl phosphate in the cytosol. Histidinol-phosphate aminotransferase (EC 2.6.1.9), no gene assigned. MetaNetX MNXR31722.
- N-Formimidoyl-L-glutamate + H2O + H+ -> Formamide + L-glutamate in the cytosol. formimidoylglutamase (EC 3.5.3.8), encoded by SAG0009_RS0109700. MetaNetX MNXR33152.
- H2O + L-Histidinol phosphate -> L-Histidinol + phosphate in the cytosol. histidinol-phosphatase (EC 3.1.3.15), encoded by 1154773.3.2058_11.peg. MetaNetX MNXR2969.
- H2O + L-Histidinol + 2 NAD+ -> 3 H+ + L-histidine + 2 NADH in the cytosol. histidinol dehydrogenase (EC 1.1.1.23), no gene assigned. MetaNetX MNXR2968.
- H+ + L-histidine -> CO2 + Histamine in the cytosol. Histidine Decarboxylase (EC 4.1.1.22, 4.1.1.28), encoded by SAG0009_RS0111000 or WP_000019272.1. Rhea 20843; KEGG R01167; MetaNetX MNXR100581.
- H2O + N-Formyl-L-aspartate <-> L-aspartate + Formate in the cytosol. N-Formyl-L-aspartate amidohydrolase, encoded by SAG0009_RS0100360.

Subsystem: Histidine metabolism